Lipid & Cell Wall Metabolism in an organism or community that the file does not name
Subsystem of EcuniculiEcunIII-L (maureencarey/paradigm), a genome-scale metabolic model of an organism or community that the file does not name. It holds 3 reactions and 2 genes.
The model file names no subsystems; reactions are grouped by the subsystem or pathway that their identifiers have in BiGG, VMH, KEGG or MetaCyc, so a group may be only a fragment of its pathway.

- 3-hydroxy-geranyl diphsophate + Isopentenyl diphosphate => 3-hydroxy-farnesyl diphosphate + Diphosphate in the cytosol. GRTT2, encoded by M970_091910-t41_1-p1. MetaNetX MNXR100430.
- 3-hydroxy-farnesyl diphosphate + Isopentenyl diphosphate => 3-hydroxy-geranylgeranyl diphosphate + Diphosphate in the cytosol. FRTT2, encoded by M970_091910-t41_1-p1. MetaNetX MNXR99651.
- 2,3-O-phytanyl-sn-glycero-1-phospho-myo-inositol + UDP-N-acetyl-D-glucosamine => N-Acetyl-D-glucosaminyl archaetidylinositol + H+ + UDP in the cytosol. AGAIAGT, encoded by M970_091190-t41_1-p1. MetaNetX MNXR95524.